# Probable phospholipid-transporting ATPase IG (gene ATP11C, UniProt Q8NB49, HMDBP01131); also called ATPase IQ, ATPase class VI type 11C (part 9 of 22)

Organism: Homo sapiens

## Associated metabolites
PC(22:1(13Z)/20:5(7Z,9Z,11E,13E,17Z)-3OH(5,6,15)); PC(22:1(13Z)/22:5(4Z,7Z,10Z,13Z,19Z)-O(16,17)); PC(22:1(13Z)/22:6(4Z,7Z,10Z,12E,16Z,19Z)-OH(14)); PC(22:1(13Z)/22:6(4Z,7Z,10Z,13E,15E,19Z)-OH(17)); PC(22:1(13Z)/22:6(4Z,7Z,11E,13Z,15E,19Z)-2OH(10S,17)); PC(22:1(13Z)/22:6(4Z,8Z,10Z,13Z,16Z,19Z)-OH(7)); PC(22:1(13Z)/22:6(5Z,7Z,10Z,13Z,16Z,19Z)-OH(4)); PC(22:1(13Z)/22:6(5Z,8E,10Z,13Z,15E,19Z)-2OH(7S, 17S)); PC(22:1(13Z)/5-iso PGF2VI); PC(22:1(13Z)/6 keto-PGF1alpha); PC(22:1(13Z)/LTE4); PC(22:1(13Z)/PGD1); PC(22:1(13Z)/PGD2); PC(22:1(13Z)/PGE1); PC(22:1(13Z)/PGE2); PC(22:1(13Z)/PGF1alpha); PC(22:1(13Z)/PGF2alpha); PC(22:1(13Z)/PGJ2); PC(22:1(13Z)/TXB2); PC(22:2(13Z,16Z)/18:1(12Z)-2OH(9,10)); PC(22:2(13Z,16Z)/18:1(12Z)-O(9S,10R)); PC(22:2(13Z,16Z)/18:1(9Z)-O(12,13)); PC(22:2(13Z,16Z)/18:2(10E,12Z)+=O(9)); PC(22:2(13Z,16Z)/18:2(9Z,11E)+=O(13)); PC(22:2(13Z,16Z)/18:3(10,12,15)-OH(9)); PC(22:2(13Z,16Z)/18:3(9,11,15)-OH(13)); PC(22:2(13Z,16Z)/20:3(5Z,11Z,14Z)-O(8,9)); PC(22:2(13Z,16Z)/20:3(5Z,8Z,11Z)-O(14R,15S)); PC(22:2(13Z,16Z)/20:3(5Z,8Z,14Z)-O(11S,12R)); PC(22:2(13Z,16Z)/20:3(6,8,11)-OH(5)); PC(22:2(13Z,16Z)/20:3(8Z,11Z,14Z)-2OH(5,6)); PC(22:2(13Z,16Z)/20:3(8Z,11Z,14Z)-O(5,6)); PC(22:2(13Z,16Z)/20:4(5E,8Z,12Z,14Z)-OH(11R)); PC(22:2(13Z,16Z)/20:4(5Z,7E,11Z,14Z)-OH(9)); PC(22:2(13Z,16Z)/20:4(5Z,8Z,10E,14Z)-OH(12S)); PC(22:2(13Z,16Z)/20:4(5Z,8Z,11Z,13E)+=O(15)); PC(22:2(13Z,16Z)/20:4(5Z,8Z,11Z,13E)-OH(15S)); PC(22:2(13Z,16Z)/20:4(5Z,8Z,11Z,14Z)-OH(16R)); PC(22:2(13Z,16Z)/20:4(5Z,8Z,11Z,14Z)-OH(17)); PC(22:2(13Z,16Z)/20:4(5Z,8Z,11Z,14Z)-OH(18R)); PC(22:2(13Z,16Z)/20:4(5Z,8Z,11Z,14Z)-OH(19S)); PC(22:2(13Z,16Z)/20:4(5Z,8Z,11Z,14Z)-OH(20)); PC(22:2(13Z,16Z)/20:4(6E,8Z,11Z,13E)-2OH(5S,15S)); PC(22:2(13Z,16Z)/20:4(6E,8Z,11Z,14Z)+=O(5)); PC(22:2(13Z,16Z)/20:4(6E,8Z,11Z,14Z)-OH(5S)); PC(22:2(13Z,16Z)/20:4(6Z,8E,10E,14Z)-2OH(5S,12R)); PC(22:2(13Z,16Z)/20:4(7E,9E,11Z,13E)-3OH(5S,6R,15S)); PC(22:2(13Z,16Z)/20:4(8Z,11Z,14Z,17Z)-2OH(5S,6R)); PC(22:2(13Z,16Z)/20:5(5Z,8Z,10E,14Z,17Z)-OH(12)); PC(22:2(13Z,16Z)/20:5(5Z,8Z,11Z,14Z,16E)-OH(18)); PC(22:2(13Z,16Z)/20:5(5Z,8Z,11Z,14Z,16E)-OH(18R)); PC(22:2(13Z,16Z)/20:5(6E,8Z,11Z,14Z,17Z)-OH(5)); PC(22:2(13Z,16Z)/20:5(7Z,9Z,11E,13E,17Z)-3OH(5,6,15)); PC(22:2(13Z,16Z)/22:5(4Z,7Z,10Z,13Z,19Z)-O(16,17)); PC(22:2(13Z,16Z)/22:6(4Z,7Z,10Z,12E,16Z,19Z)-OH(14)); PC(22:2(13Z,16Z)/22:6(4Z,7Z,10Z,13E,15E,19Z)-OH(17)); PC(22:2(13Z,16Z)/22:6(4Z,7Z,11E,13Z,15E,19Z)-2OH(10S,17)); PC(22:2(13Z,16Z)/22:6(4Z,8Z,10Z,13Z,16Z,19Z)-OH(7)); PC(22:2(13Z,16Z)/22:6(5Z,7Z,10Z,13Z,16Z,19Z)-OH(4)); PC(22:2(13Z,16Z)/22:6(5Z,8E,10Z,13Z,15E,19Z)-2OH(7S, 17S)); PC(22:2(13Z,16Z)/5-iso PGF2VI); PC(22:2(13Z,16Z)/6 keto-PGF1alpha); PC(22:2(13Z,16Z)/LTE4); PC(22:2(13Z,16Z)/PGD1); PC(22:2(13Z,16Z)/PGD2); PC(22:2(13Z,16Z)/PGE1); PC(22:2(13Z,16Z)/PGE2); PC(22:2(13Z,16Z)/PGF1alpha); PC(22:2(13Z,16Z)/PGF2alpha); PC(22:2(13Z,16Z)/PGJ2); PC(22:2(13Z,16Z)/TXB2); PC(22:3(10Z,13Z,16Z)/18:1(12Z)-2OH(9,10)); PC(22:3(10Z,13Z,16Z)/18:1(12Z)-O(9S,10R)); PC(22:3(10Z,13Z,16Z)/18:1(9Z)-O(12,13)); PC(22:3(10Z,13Z,16Z)/18:2(10E,12Z)+=O(9)); PC(22:3(10Z,13Z,16Z)/18:2(9Z,11E)+=O(13)); PC(22:3(10Z,13Z,16Z)/18:3(10,12,15)-OH(9)); PC(22:3(10Z,13Z,16Z)/18:3(9,11,15)-OH(13)); PC(22:3(10Z,13Z,16Z)/20:3(5Z,11Z,14Z)-O(8,9)); PC(22:3(10Z,13Z,16Z)/20:3(5Z,8Z,11Z)-O(14R,15S)); PC(22:3(10Z,13Z,16Z)/20:3(5Z,8Z,14Z)-O(11S,12R)); PC(22:3(10Z,13Z,16Z)/20:3(6,8,11)-OH(5)); PC(22:3(10Z,13Z,16Z)/20:3(8Z,11Z,14Z)-2OH(5,6)); PC(22:3(10Z,13Z,16Z)/20:3(8Z,11Z,14Z)-O(5,6)); PC(22:3(10Z,13Z,16Z)/20:4(5E,8Z,12Z,14Z)-OH(11R)); PC(22:3(10Z,13Z,16Z)/20:4(5Z,7E,11Z,14Z)-OH(9)); PC(22:3(10Z,13Z,16Z)/20:4(5Z,8Z,10E,14Z)-OH(12S)); PC(22:3(10Z,13Z,16Z)/20:4(5Z,8Z,11Z,13E)+=O(15)); PC(22:3(10Z,13Z,16Z)/20:4(5Z,8Z,11Z,13E)-OH(15S)); PC(22:3(10Z,13Z,16Z)/20:4(5Z,8Z,11Z,14Z)-OH(16R)); PC(22:3(10Z,13Z,16Z)/20:4(5Z,8Z,11Z,14Z)-OH(17)); PC(22:3(10Z,13Z,16Z)/20:4(5Z,8Z,11Z,14Z)-OH(18R)); PC(22:3(10Z,13Z,16Z)/20:4(5Z,8Z,11Z,14Z)-OH(19S)); PC(22:3(10Z,13Z,16Z)/20:4(5Z,8Z,11Z,14Z)-OH(20)); PC(22:3(10Z,13Z,16Z)/20:4(6E,8Z,11Z,13E)-2OH(5S,15S)); PC(22:3(10Z,13Z,16Z)/20:4(6E,8Z,11Z,14Z)+=O(5)); PC(22:3(10Z,13Z,16Z)/20:4(6E,8Z,11Z,14Z)-OH(5S)); PC(22:3(10Z,13Z,16Z)/20:4(6Z,8E,10E,14Z)-2OH(5S,12R)); PC(22:3(10Z,13Z,16Z)/20:4(7E,9E,11Z,13E)-3OH(5S,6R,15S)); PC(22:3(10Z,13Z,16Z)/20:4(8Z,11Z,14Z,17Z)-2OH(5S,6R)); PC(22:3(10Z,13Z,16Z)/20:5(5Z,8Z,10E,14Z,17Z)-OH(12)); PC(22:3(10Z,13Z,16Z)/20:5(5Z,8Z,11Z,14Z,16E)-OH(18)); PC(22:3(10Z,13Z,16Z)/20:5(5Z,8Z,11Z,14Z,16E)-OH(18R)); PC(22:3(10Z,13Z,16Z)/20:5(6E,8Z,11Z,14Z,17Z)-OH(5)); PC(22:3(10Z,13Z,16Z)/20:5(7Z,9Z,11E,13E,17Z)-3OH(5,6,15)); PC(22:3(10Z,13Z,16Z)/22:5(4Z,7Z,10Z,13Z,19Z)-O(16,17)); PC(22:3(10Z,13Z,16Z)/22:6(4Z,7Z,10Z,12E,16Z,19Z)-OH(14)); PC(22:3(10Z,13Z,16Z)/22:6(4Z,7Z,10Z,13E,15E,19Z)-OH(17)); PC(22:3(10Z,13Z,16Z)/22:6(4Z,7Z,11E,13Z,15E,19Z)-2OH(10S,17)); PC(22:3(10Z,13Z,16Z)/22:6(4Z,8Z,10Z,13Z,16Z,19Z)-OH(7)); PC(22:3(10Z,13Z,16Z)/22:6(5Z,7Z,10Z,13Z,16Z,19Z)-OH(4)); PC(22:3(10Z,13Z,16Z)/22:6(5Z,8E,10Z,13Z,15E,19Z)-2OH(7S, 17S)); PC(22:3(10Z,13Z,16Z)/5-iso PGF2VI); PC(22:3(10Z,13Z,16Z)/6 keto-PGF1alpha); PC(22:3(10Z,13Z,16Z)/LTE4); PC(22:3(10Z,13Z,16Z)/PGD1); PC(22:3(10Z,13Z,16Z)/PGD2); PC(22:3(10Z,13Z,16Z)/PGE1); PC(22:3(10Z,13Z,16Z)/PGE2); PC(22:3(10Z,13Z,16Z)/PGF1alpha); PC(22:3(10Z,13Z,16Z)/PGF2alpha); PC(22:3(10Z,13Z,16Z)/PGJ2); PC(22:3(10Z,13Z,16Z)/TXB2); PC(22:4(7Z,10Z,13Z,16Z)/18:1(12Z)-2OH(9,10)); PC(22:4(7Z,10Z,13Z,16Z)/18:1(12Z)-O(9S,10R)); PC(22:4(7Z,10Z,13Z,16Z)/18:1(9Z)-O(12,13)); PC(22:4(7Z,10Z,13Z,16Z)/18:2(10E,12Z)+=O(9)); PC(22:4(7Z,10Z,13Z,16Z)/18:2(9Z,11E)+=O(13)); PC(22:4(7Z,10Z,13Z,16Z)/18:3(10,12,15)-OH(9)); PC(22:4(7Z,10Z,13Z,16Z)/18:3(9,11,15)-OH(13)); PC(22:4(7Z,10Z,13Z,16Z)/20:3(5Z,11Z,14Z)-O(8,9)); PC(22:4(7Z,10Z,13Z,16Z)/20:3(5Z,8Z,11Z)-O(14R,15S)); PC(22:4(7Z,10Z,13Z,16Z)/20:3(5Z,8Z,14Z)-O(11S,12R)); PC(22:4(7Z,10Z,13Z,16Z)/20:3(6,8,11)-OH(5)); PC(22:4(7Z,10Z,13Z,16Z)/20:3(8Z,11Z,14Z)-2OH(5,6)); PC(22:4(7Z,10Z,13Z,16Z)/20:3(8Z,11Z,14Z)-O(5,6)); PC(22:4(7Z,10Z,13Z,16Z)/20:4(5E,8Z,12Z,14Z)-OH(11R)); PC(22:4(7Z,10Z,13Z,16Z)/20:4(5Z,7E,11Z,14Z)-OH(9)); PC(22:4(7Z,10Z,13Z,16Z)/20:4(5Z,8Z,10E,14Z)-OH(12S)); PC(22:4(7Z,10Z,13Z,16Z)/20:4(5Z,8Z,11Z,13E)+=O(15)); PC(22:4(7Z,10Z,13Z,16Z)/20:4(5Z,8Z,11Z,13E)-OH(15S)); PC(22:4(7Z,10Z,13Z,16Z)/20:4(5Z,8Z,11Z,14Z)-OH(16R)); PC(22:4(7Z,10Z,13Z,16Z)/20:4(5Z,8Z,11Z,14Z)-OH(17)); PC(22:4(7Z,10Z,13Z,16Z)/20:4(5Z,8Z,11Z,14Z)-OH(18R)); PC(22:4(7Z,10Z,13Z,16Z)/20:4(5Z,8Z,11Z,14Z)-OH(19S)); PC(22:4(7Z,10Z,13Z,16Z)/20:4(5Z,8Z,11Z,14Z)-OH(20)); PC(22:4(7Z,10Z,13Z,16Z)/20:4(6E,8Z,11Z,13E)-2OH(5S,15S)); PC(22:4(7Z,10Z,13Z,16Z)/20:4(6E,8Z,11Z,14Z)+=O(5)); PC(22:4(7Z,10Z,13Z,16Z)/20:4(6E,8Z,11Z,14Z)-OH(5S)); PC(22:4(7Z,10Z,13Z,16Z)/20:4(6Z,8E,10E,14Z)-2OH(5S,12R)); PC(22:4(7Z,10Z,13Z,16Z)/20:4(7E,9E,11Z,13E)-3OH(5S,6R,15S)); PC(22:4(7Z,10Z,13Z,16Z)/20:4(8Z,11Z,14Z,17Z)-2OH(5S,6R)); PC(22:4(7Z,10Z,13Z,16Z)/20:5(5Z,8Z,10E,14Z,17Z)-OH(12)); PC(22:4(7Z,10Z,13Z,16Z)/20:5(5Z,8Z,11Z,14Z,16E)-OH(18)); PC(22:4(7Z,10Z,13Z,16Z)/20:5(5Z,8Z,11Z,14Z,16E)-OH(18R)); PC(22:4(7Z,10Z,13Z,16Z)/20:5(6E,8Z,11Z,14Z,17Z)-OH(5)); PC(22:4(7Z,10Z,13Z,16Z)/20:5(7Z,9Z,11E,13E,17Z)-3OH(5,6,15)); PC(22:4(7Z,10Z,13Z,16Z)/22:5(4Z,7Z,10Z,13Z,19Z)-O(16,17)); PC(22:4(7Z,10Z,13Z,16Z)/22:6(4Z,7Z,10Z,12E,16Z,19Z)-OH(14)); PC(22:4(7Z,10Z,13Z,16Z)/22:6(4Z,7Z,10Z,13E,15E,19Z)-OH(17)); PC(22:4(7Z,10Z,13Z,16Z)/22:6(4Z,7Z,11E,13Z,15E,19Z)-2OH(10S,17)); PC(22:4(7Z,10Z,13Z,16Z)/22:6(4Z,8Z,10Z,13Z,16Z,19Z)-OH(7)); PC(22:4(7Z,10Z,13Z,16Z)/22:6(5Z,7Z,10Z,13Z,16Z,19Z)-OH(4)); PC(22:4(7Z,10Z,13Z,16Z)/22:6(5Z,8E,10Z,13Z,15E,19Z)-2OH(7S, 17S)); PC(22:4(7Z,10Z,13Z,16Z)/5-iso PGF2VI); PC(22:4(7Z,10Z,13Z,16Z)/6 keto-PGF1alpha); PC(22:4(7Z,10Z,13Z,16Z)/LTE4); PC(22:4(7Z,10Z,13Z,16Z)/PGD1); PC(22:4(7Z,10Z,13Z,16Z)/PGD2); PC(22:4(7Z,10Z,13Z,16Z)/PGE1); PC(22:4(7Z,10Z,13Z,16Z)/PGE2); PC(22:4(7Z,10Z,13Z,16Z)/PGF1alpha); PC(22:4(7Z,10Z,13Z,16Z)/PGF2alpha); PC(22:4(7Z,10Z,13Z,16Z)/PGJ2); PC(22:4(7Z,10Z,13Z,16Z)/TXB2); PC(22:5(4Z,7Z,10Z,13Z,16Z)/18:1(12Z)-2OH(9,10)); PC(22:5(4Z,7Z,10Z,13Z,16Z)/18:1(12Z)-O(9S,10R)); PC(22:5(4Z,7Z,10Z,13Z,16Z)/18:1(9Z)-O(12,13)); PC(22:5(4Z,7Z,10Z,13Z,16Z)/18:2(10E,12Z)+=O(9)); PC(22:5(4Z,7Z,10Z,13Z,16Z)/18:2(9Z,11E)+=O(13)); PC(22:5(4Z,7Z,10Z,13Z,16Z)/18:3(10,12,15)-OH(9)); PC(22:5(4Z,7Z,10Z,13Z,16Z)/18:3(9,11,15)-OH(13)); PC(22:5(4Z,7Z,10Z,13Z,16Z)/20:3(5Z,11Z,14Z)-O(8,9)); PC(22:5(4Z,7Z,10Z,13Z,16Z)/20:3(5Z,8Z,11Z)-O(14R,15S)); PC(22:5(4Z,7Z,10Z,13Z,16Z)/20:3(5Z,8Z,14Z)-O(11S,12R)); PC(22:5(4Z,7Z,10Z,13Z,16Z)/20:3(6,8,11)-OH(5)); PC(22:5(4Z,7Z,10Z,13Z,16Z)/20:3(8Z,11Z,14Z)-2OH(5,6)); PC(22:5(4Z,7Z,10Z,13Z,16Z)/20:3(8Z,11Z,14Z)-O(5,6)); PC(22:5(4Z,7Z,10Z,13Z,16Z)/20:4(5E,8Z,12Z,14Z)-OH(11R)); PC(22:5(4Z,7Z,10Z,13Z,16Z)/20:4(5Z,7E,11Z,14Z)-OH(9)); PC(22:5(4Z,7Z,10Z,13Z,16Z)/20:4(5Z,8Z,10E,14Z)-OH(12S)); PC(22:5(4Z,7Z,10Z,13Z,16Z)/20:4(5Z,8Z,11Z,13E)+=O(15)); PC(22:5(4Z,7Z,10Z,13Z,16Z)/20:4(5Z,8Z,11Z,13E)-OH(15S)); PC(22:5(4Z,7Z,10Z,13Z,16Z)/20:4(5Z,8Z,11Z,14Z)-OH(16R)); PC(22:5(4Z,7Z,10Z,13Z,16Z)/20:4(5Z,8Z,11Z,14Z)-OH(17)); PC(22:5(4Z,7Z,10Z,13Z,16Z)/20:4(5Z,8Z,11Z,14Z)-OH(18R)); PC(22:5(4Z,7Z,10Z,13Z,16Z)/20:4(5Z,8Z,11Z,14Z)-OH(19S)); PC(22:5(4Z,7Z,10Z,13Z,16Z)/20:4(5Z,8Z,11Z,14Z)-OH(20)); PC(22:5(4Z,7Z,10Z,13Z,16Z)/20:4(6E,8Z,11Z,13E)-2OH(5S,15S)); PC(22:5(4Z,7Z,10Z,13Z,16Z)/20:4(6E,8Z,11Z,14Z)+=O(5)); PC(22:5(4Z,7Z,10Z,13Z,16Z)/20:4(6E,8Z,11Z,14Z)-OH(5S)); PC(22:5(4Z,7Z,10Z,13Z,16Z)/20:4(6Z,8E,10E,14Z)-2OH(5S,12R)); PC(22:5(4Z,7Z,10Z,13Z,16Z)/20:4(7E,9E,11Z,13E)-3OH(5S,6R,15S)); PC(22:5(4Z,7Z,10Z,13Z,16Z)/20:4(8Z,11Z,14Z,17Z)-2OH(5S,6R)); PC(22:5(4Z,7Z,10Z,13Z,16Z)/20:5(5Z,8Z,10E,14Z,17Z)-OH(12)); PC(22:5(4Z,7Z,10Z,13Z,16Z)/20:5(5Z,8Z,11Z,14Z,16E)-OH(18)); PC(22:5(4Z,7Z,10Z,13Z,16Z)/20:5(5Z,8Z,11Z,14Z,16E)-OH(18R)); PC(22:5(4Z,7Z,10Z,13Z,16Z)/20:5(6E,8Z,11Z,14Z,17Z)-OH(5)); PC(22:5(4Z,7Z,10Z,13Z,16Z)/20:5(7Z,9Z,11E,13E,17Z)-3OH(5,6,15)); PC(22:5(4Z,7Z,10Z,13Z,16Z)/22:5(4Z,7Z,10Z,13Z,19Z)-O(16,17)); PC(22:5(4Z,7Z,10Z,13Z,16Z)/22:6(4Z,7Z,10Z,12E,16Z,19Z)-OH(14)); PC(22:5(4Z,7Z,10Z,13Z,16Z)/22:6(4Z,7Z,10Z,13E,15E,19Z)-OH(17)); PC(22:5(4Z,7Z,10Z,13Z,16Z)/22:6(4Z,7Z,11E,13Z,15E,19Z)-2OH(10S,17)); PC(22:5(4Z,7Z,10Z,13Z,16Z)/22:6(4Z,8Z,10Z,13Z,16Z,19Z)-OH(7)); PC(22:5(4Z,7Z,10Z,13Z,16Z)/22:6(5Z,7Z,10Z,13Z,16Z,19Z)-OH(4)); PC(22:5(4Z,7Z,10Z,13Z,16Z)/22:6(5Z,8E,10Z,13Z,15E,19Z)-2OH(7S, 17S)); PC(22:5(4Z,7Z,10Z,13Z,16Z)/5-iso PGF2VI); PC(22:5(4Z,7Z,10Z,13Z,16Z)/6 keto-PGF1alpha); PC(22:5(4Z,7Z,10Z,13Z,16Z)/LTE4); PC(22:5(4Z,7Z,10Z,13Z,16Z)/PGD1); PC(22:5(4Z,7Z,10Z,13Z,16Z)/PGD2); PC(22:5(4Z,7Z,10Z,13Z,16Z)/PGE1); PC(22:5(4Z,7Z,10Z,13Z,16Z)/PGE2); PC(22:5(4Z,7Z,10Z,13Z,16Z)/PGF1alpha); PC(22:5(4Z,7Z,10Z,13Z,16Z)/PGF2alpha); PC(22:5(4Z,7Z,10Z,13Z,16Z)/PGJ2); PC(22:5(4Z,7Z,10Z,13Z,16Z)/TXB2); PC(22:5(4Z,7Z,10Z,13Z,19Z)-O(16,17)/14:0); PC(22:5(4Z,7Z,10Z,13Z,19Z)-O(16,17)/14:1(9Z)); PC(22:5(4Z,7Z,10Z,13Z,19Z)-O(16,17)/15:0); PC(22:5(4Z,7Z,10Z,13Z,19Z)-O(16,17)/16:0); PC(22:5(4Z,7Z,10Z,13Z,19Z)-O(16,17)/16:1(9Z)); PC(22:5(4Z,7Z,10Z,13Z,19Z)-O(16,17)/17:0); PC(22:5(4Z,7Z,10Z,13Z,19Z)-O(16,17)/18:0); PC(22:5(4Z,7Z,10Z,13Z,19Z)-O(16,17)/18:1(11Z)); PC(22:5(4Z,7Z,10Z,13Z,19Z)-O(16,17)/18:1(9Z)); PC(22:5(4Z,7Z,10Z,13Z,19Z)-O(16,17)/18:2(9Z,12Z)); PC(22:5(4Z,7Z,10Z,13Z,19Z)-O(16,17)/18:3(6Z,9Z,12Z)); PC(22:5(4Z,7Z,10Z,13Z,19Z)-O(16,17)/18:3(9Z,12Z,15Z)); PC(22:5(4Z,7Z,10Z,13Z,19Z)-O(16,17)/18:4(6Z,9Z,12Z,15Z)); PC(22:5(4Z,7Z,10Z,13Z,19Z)-O(16,17)/20:0); PC(22:5(4Z,7Z,10Z,13Z,19Z)-O(16,17)/20:1(11Z)); PC(22:5(4Z,7Z,10Z,13Z,19Z)-O(16,17)/20:2(11Z,14Z)); PC(22:5(4Z,7Z,10Z,13Z,19Z)-O(16,17)/20:3(5Z,8Z,11Z)); PC(22:5(4Z,7Z,10Z,13Z,19Z)-O(16,17)/20:3(8Z,11Z,14Z)); PC(22:5(4Z,7Z,10Z,13Z,19Z)-O(16,17)/20:4(5Z,8Z,11Z,14Z)); PC(22:5(4Z,7Z,10Z,13Z,19Z)-O(16,17)/20:4(8Z,11Z,14Z,17Z)); PC(22:5(4Z,7Z,10Z,13Z,19Z)-O(16,17)/20:5(5Z,8Z,11Z,14Z,17Z)); PC(22:5(4Z,7Z,10Z,13Z,19Z)-O(16,17)/22:0); PC(22:5(4Z,7Z,10Z,13Z,19Z)-O(16,17)/22:1(13Z)); PC(22:5(4Z,7Z,10Z,13Z,19Z)-O(16,17)/22:2(13Z,16Z)); PC(22:5(4Z,7Z,10Z,13Z,19Z)-O(16,17)/22:3(10Z,13Z,16Z)); PC(22:5(4Z,7Z,10Z,13Z,19Z)-O(16,17)/22:4(7Z,10Z,13Z,16Z)); PC(22:5(4Z,7Z,10Z,13Z,19Z)-O(16,17)/22:5(4Z,7Z,10Z,13Z,16Z)); PC(22:5(4Z,7Z,10Z,13Z,19Z)-O(16,17)/22:5(7Z,10Z,13Z,16Z,19Z)); PC(22:5(4Z,7Z,10Z,13Z,19Z)-O(16,17)/22:6(4Z,7Z,10Z,13Z,16Z,19Z)); PC(22:5(4Z,7Z,10Z,13Z,19Z)-O(16,17)/24:0); PC(22:5(4Z,7Z,10Z,13Z,19Z)-O(16,17)/24:1(15Z)); PC(22:5(4Z,7Z,10Z,13Z,19Z)-O(16,17)/2:0); PC(22:5(4Z,7Z,10Z,13Z,19Z)-O(16,17)/DiMe(11,3)); PC(22:5(4Z,7Z,10Z,13Z,19Z)-O(16,17)/DiMe(11,5)); PC(22:5(4Z,7Z,10Z,13Z,19Z)-O(16,17)/DiMe(13,5)); PC(22:5(4Z,7Z,10Z,13Z,19Z)-O(16,17)/DiMe(9,3)); PC(22:5(4Z,7Z,10Z,13Z,19Z)-O(16,17)/DiMe(9,5)); PC(22:5(4Z,7Z,10Z,13Z,19Z)-O(16,17)/P-16:0); PC(22:5(4Z,7Z,10Z,13Z,19Z)-O(16,17)/P-18:0); PC(22:5(4Z,7Z,10Z,13Z,19Z)-O(16,17)/P-18:1(11Z)); PC(22:5(4Z,7Z,10Z,13Z,19Z)-O(16,17)/P-18:1(9Z)); PC(22:5(7Z,10Z,13Z,16Z,19Z)/18:1(12Z)-2OH(9,10)); PC(22:5(7Z,10Z,13Z,16Z,19Z)/18:1(12Z)-O(9S,10R)); PC(22:5(7Z,10Z,13Z,16Z,19Z)/18:1(9Z)-O(12,13)); PC(22:5(7Z,10Z,13Z,16Z,19Z)/18:2(10E,12Z)+=O(9)); PC(22:5(7Z,10Z,13Z,16Z,19Z)/18:2(9Z,11E)+=O(13)); PC(22:5(7Z,10Z,13Z,16Z,19Z)/18:3(10,12,15)-OH(9)); PC(22:5(7Z,10Z,13Z,16Z,19Z)/18:3(9,11,15)-OH(13)); PC(22:5(7Z,10Z,13Z,16Z,19Z)/20:3(5Z,11Z,14Z)-O(8,9)); PC(22:5(7Z,10Z,13Z,16Z,19Z)/20:3(5Z,8Z,11Z)-O(14R,15S)); PC(22:5(7Z,10Z,13Z,16Z,19Z)/20:3(5Z,8Z,14Z)-O(11S,12R)); PC(22:5(7Z,10Z,13Z,16Z,19Z)/20:3(6,8,11)-OH(5)); PC(22:5(7Z,10Z,13Z,16Z,19Z)/20:3(8Z,11Z,14Z)-2OH(5,6)); PC(22:5(7Z,10Z,13Z,16Z,19Z)/20:3(8Z,11Z,14Z)-O(5,6)); PC(22:5(7Z,10Z,13Z,16Z,19Z)/20:4(5E,8Z,12Z,14Z)-OH(11R)); PC(22:5(7Z,10Z,13Z,16Z,19Z)/20:4(5Z,7E,11Z,14Z)-OH(9)); PC(22:5(7Z,10Z,13Z,16Z,19Z)/20:4(5Z,8Z,10E,14Z)-OH(12S)); PC(22:5(7Z,10Z,13Z,16Z,19Z)/20:4(5Z,8Z,11Z,13E)+=O(15)); PC(22:5(7Z,10Z,13Z,16Z,19Z)/20:4(5Z,8Z,11Z,13E)-OH(15S)); PC(22:5(7Z,10Z,13Z,16Z,19Z)/20:4(5Z,8Z,11Z,14Z)-OH(16R)); PC(22:5(7Z,10Z,13Z,16Z,19Z)/20:4(5Z,8Z,11Z,14Z)-OH(17)); PC(22:5(7Z,10Z,13Z,16Z,19Z)/20:4(5Z,8Z,11Z,14Z)-OH(18R)); PC(22:5(7Z,10Z,13Z,16Z,19Z)/20:4(5Z,8Z,11Z,14Z)-OH(19S)); PC(22:5(7Z,10Z,13Z,16Z,19Z)/20:4(5Z,8Z,11Z,14Z)-OH(20)); PC(22:5(7Z,10Z,13Z,16Z,19Z)/20:4(6E,8Z,11Z,13E)-2OH(5S,15S)); PC(22:5(7Z,10Z,13Z,16Z,19Z)/20:4(6E,8Z,11Z,14Z)+=O(5)); PC(22:5(7Z,10Z,13Z,16Z,19Z)/20:4(6E,8Z,11Z,14Z)-OH(5S)); PC(22:5(7Z,10Z,13Z,16Z,19Z)/20:4(6Z,8E,10E,14Z)-2OH(5S,12R)); PC(22:5(7Z,10Z,13Z,16Z,19Z)/20:4(7E,9E,11Z,13E)-3OH(5S,6R,15S)); PC(22:5(7Z,10Z,13Z,16Z,19Z)/20:4(8Z,11Z,14Z,17Z)-2OH(5S,6R)); PC(22:5(7Z,10Z,13Z,16Z,19Z)/20:5(5Z,8Z,10E,14Z,17Z)-OH(12)); PC(22:5(7Z,10Z,13Z,16Z,19Z)/20:5(5Z,8Z,11Z,14Z,16E)-OH(18)); PC(22:5(7Z,10Z,13Z,16Z,19Z)/20:5(5Z,8Z,11Z,14Z,16E)-OH(18R)); PC(22:5(7Z,10Z,13Z,16Z,19Z)/20:5(6E,8Z,11Z,14Z,17Z)-OH(5)); PC(22:5(7Z,10Z,13Z,16Z,19Z)/20:5(7Z,9Z,11E,13E,17Z)-3OH(5,6,15)); PC(22:5(7Z,10Z,13Z,16Z,19Z)/22:5(4Z,7Z,10Z,13Z,19Z)-O(16,17)); PC(22:5(7Z,10Z,13Z,16Z,19Z)/22:6(4Z,7Z,10Z,12E,16Z,19Z)-OH(14)); PC(22:5(7Z,10Z,13Z,16Z,19Z)/22:6(4Z,7Z,10Z,13E,15E,19Z)-OH(17)); PC(22:5(7Z,10Z,13Z,16Z,19Z)/22:6(4Z,7Z,11E,13Z,15E,19Z)-2OH(10S,17)); PC(22:5(7Z,10Z,13Z,16Z,19Z)/22:6(4Z,8Z,10Z,13Z,16Z,19Z)-OH(7)); PC(22:5(7Z,10Z,13Z,16Z,19Z)/22:6(5Z,7Z,10Z,13Z,16Z,19Z)-OH(4)); PC(22:5(7Z,10Z,13Z,16Z,19Z)/22:6(5Z,8E,10Z,13Z,15E,19Z)-2OH(7S, 17S)); PC(22:5(7Z,10Z,13Z,16Z,19Z)/5-iso PGF2VI); PC(22:5(7Z,10Z,13Z,16Z,19Z)/6 keto-PGF1alpha); PC(22:5(7Z,10Z,13Z,16Z,19Z)/LTE4); PC(22:5(7Z,10Z,13Z,16Z,19Z)/PGD1); PC(22:5(7Z,10Z,13Z,16Z,19Z)/PGD2); PC(22:5(7Z,10Z,13Z,16Z,19Z)/PGE1); PC(22:5(7Z,10Z,13Z,16Z,19Z)/PGE2); PC(22:5(7Z,10Z,13Z,16Z,19Z)/PGF1alpha); PC(22:5(7Z,10Z,13Z,16Z,19Z)/PGF2alpha); PC(22:5(7Z,10Z,13Z,16Z,19Z)/PGJ2); PC(22:5(7Z,10Z,13Z,16Z,19Z)/TXB2); PC(22:6(4Z,7Z,10Z,12E,16Z,19Z)-OH(14)/14:0); PC(22:6(4Z,7Z,10Z,12E,16Z,19Z)-OH(14)/14:1(9Z)); PC(22:6(4Z,7Z,10Z,12E,16Z,19Z)-OH(14)/15:0); PC(22:6(4Z,7Z,10Z,12E,16Z,19Z)-OH(14)/16:0); PC(22:6(4Z,7Z,10Z,12E,16Z,19Z)-OH(14)/16:1(9Z)); PC(22:6(4Z,7Z,10Z,12E,16Z,19Z)-OH(14)/17:0); PC(22:6(4Z,7Z,10Z,12E,16Z,19Z)-OH(14)/18:0); PC(22:6(4Z,7Z,10Z,12E,16Z,19Z)-OH(14)/18:1(11Z)); PC(22:6(4Z,7Z,10Z,12E,16Z,19Z)-OH(14)/18:1(9Z)); PC(22:6(4Z,7Z,10Z,12E,16Z,19Z)-OH(14)/18:2(9Z,12Z)); PC(22:6(4Z,7Z,10Z,12E,16Z,19Z)-OH(14)/18:3(6Z,9Z,12Z)); PC(22:6(4Z,7Z,10Z,12E,16Z,19Z)-OH(14)/18:3(9Z,12Z,15Z)); PC(22:6(4Z,7Z,10Z,12E,16Z,19Z)-OH(14)/18:4(6Z,9Z,12Z,15Z)); PC(22:6(4Z,7Z,10Z,12E,16Z,19Z)-OH(14)/20:0); PC(22:6(4Z,7Z,10Z,12E,16Z,19Z)-OH(14)/20:1(11Z)); PC(22:6(4Z,7Z,10Z,12E,16Z,19Z)-OH(14)/20:2(11Z,14Z)); PC(22:6(4Z,7Z,10Z,12E,16Z,19Z)-OH(14)/20:3(5Z,8Z,11Z)); PC(22:6(4Z,7Z,10Z,12E,16Z,19Z)-OH(14)/20:3(8Z,11Z,14Z)); PC(22:6(4Z,7Z,10Z,12E,16Z,19Z)-OH(14)/20:4(5Z,8Z,11Z,14Z)); PC(22:6(4Z,7Z,10Z,12E,16Z,19Z)-OH(14)/20:4(8Z,11Z,14Z,17Z)); PC(22:6(4Z,7Z,10Z,12E,16Z,19Z)-OH(14)/20:5(5Z,8Z,11Z,14Z,17Z)); PC(22:6(4Z,7Z,10Z,12E,16Z,19Z)-OH(14)/22:0); PC(22:6(4Z,7Z,10Z,12E,16Z,19Z)-OH(14)/22:1(13Z)); PC(22:6(4Z,7Z,10Z,12E,16Z,19Z)-OH(14)/22:2(13Z,16Z)); PC(22:6(4Z,7Z,10Z,12E,16Z,19Z)-OH(14)/22:3(10Z,13Z,16Z)); PC(22:6(4Z,7Z,10Z,12E,16Z,19Z)-OH(14)/22:4(7Z,10Z,13Z,16Z)); PC(22:6(4Z,7Z,10Z,12E,16Z,19Z)-OH(14)/22:5(4Z,7Z,10Z,13Z,16Z)); PC(22:6(4Z,7Z,10Z,12E,16Z,19Z)-OH(14)/22:5(7Z,10Z,13Z,16Z,19Z)); PC(22:6(4Z,7Z,10Z,12E,16Z,19Z)-OH(14)/22:6(4Z,7Z,10Z,13Z,16Z,19Z)); PC(22:6(4Z,7Z,10Z,12E,16Z,19Z)-OH(14)/24:0); PC(22:6(4Z,7Z,10Z,12E,16Z,19Z)-OH(14)/24:1(15Z)); PC(22:6(4Z,7Z,10Z,12E,16Z,19Z)-OH(14)/2:0); PC(22:6(4Z,7Z,10Z,12E,16Z,19Z)-OH(14)/DiMe(11,3)); PC(22:6(4Z,7Z,10Z,12E,16Z,19Z)-OH(14)/DiMe(13,5)); PC(22:6(4Z,7Z,10Z,12E,16Z,19Z)-OH(14)/DiMe(9,3)); PC(22:6(4Z,7Z,10Z,12E,16Z,19Z)-OH(14)/DiMe(9,5)); PC(22:6(4Z,7Z,10Z,12E,16Z,19Z)-OH(14)/P-16:0); PC(22:6(4Z,7Z,10Z,12E,16Z,19Z)-OH(14)/P-18:0); PC(22:6(4Z,7Z,10Z,12E,16Z,19Z)-OH(14)/P-18:1(11Z)); PC(22:6(4Z,7Z,10Z,12E,16Z,19Z)-OH(14)/P-18:1(9Z)); PC(22:6(4Z,7Z,10Z,13E,15E,19Z)-OH(17)/14:0); PC(22:6(4Z,7Z,10Z,13E,15E,19Z)-OH(17)/14:1(9Z)); PC(22:6(4Z,7Z,10Z,13E,15E,19Z)-OH(17)/15:0); PC(22:6(4Z,7Z,10Z,13E,15E,19Z)-OH(17)/16:0); PC(22:6(4Z,7Z,10Z,13E,15E,19Z)-OH(17)/16:1(9Z)); PC(22:6(4Z,7Z,10Z,13E,15E,19Z)-OH(17)/17:0); PC(22:6(4Z,7Z,10Z,13E,15E,19Z)-OH(17)/18:0); PC(22:6(4Z,7Z,10Z,13E,15E,19Z)-OH(17)/18:1(11Z)); PC(22:6(4Z,7Z,10Z,13E,15E,19Z)-OH(17)/18:1(9Z)); PC(22:6(4Z,7Z,10Z,13E,15E,19Z)-OH(17)/18:2(9Z,12Z)); PC(22:6(4Z,7Z,10Z,13E,15E,19Z)-OH(17)/18:3(6Z,9Z,12Z)); PC(22:6(4Z,7Z,10Z,13E,15E,19Z)-OH(17)/18:3(9Z,12Z,15Z)); PC(22:6(4Z,7Z,10Z,13E,15E,19Z)-OH(17)/18:4(6Z,9Z,12Z,15Z)); PC(22:6(4Z,7Z,10Z,13E,15E,19Z)-OH(17)/20:0); PC(22:6(4Z,7Z,10Z,13E,15E,19Z)-OH(17)/20:1(11Z)); PC(22:6(4Z,7Z,10Z,13E,15E,19Z)-OH(17)/20:2(11Z,14Z)); PC(22:6(4Z,7Z,10Z,13E,15E,19Z)-OH(17)/20:3(5Z,8Z,11Z)); PC(22:6(4Z,7Z,10Z,13E,15E,19Z)-OH(17)/20:3(8Z,11Z,14Z)); PC(22:6(4Z,7Z,10Z,13E,15E,19Z)-OH(17)/20:4(5Z,8Z,11Z,14Z)); PC(22:6(4Z,7Z,10Z,13E,15E,19Z)-OH(17)/20:4(8Z,11Z,14Z,17Z)); PC(22:6(4Z,7Z,10Z,13E,15E,19Z)-OH(17)/20:5(5Z,8Z,11Z,14Z,17Z)); PC(22:6(4Z,7Z,10Z,13E,15E,19Z)-OH(17)/22:0); PC(22:6(4Z,7Z,10Z,13E,15E,19Z)-OH(17)/22:1(13Z)); PC(22:6(4Z,7Z,10Z,13E,15E,19Z)-OH(17)/22:2(13Z,16Z)); PC(22:6(4Z,7Z,10Z,13E,15E,19Z)-OH(17)/22:3(10Z,13Z,16Z)); PC(22:6(4Z,7Z,10Z,13E,15E,19Z)-OH(17)/22:4(7Z,10Z,13Z,16Z)); PC(22:6(4Z,7Z,10Z,13E,15E,19Z)-OH(17)/22:5(4Z,7Z,10Z,13Z,16Z)); PC(22:6(4Z,7Z,10Z,13E,15E,19Z)-OH(17)/22:5(7Z,10Z,13Z,16Z,19Z)); PC(22:6(4Z,7Z,10Z,13E,15E,19Z)-OH(17)/22:6(4Z,7Z,10Z,13Z,16Z,19Z)); PC(22:6(4Z,7Z,10Z,13E,15E,19Z)-OH(17)/24:0); PC(22:6(4Z,7Z,10Z,13E,15E,19Z)-OH(17)/24:1(15Z)); PC(22:6(4Z,7Z,10Z,13E,15E,19Z)-OH(17)/2:0); PC(22:6(4Z,7Z,10Z,13E,15E,19Z)-OH(17)/DiMe(11,3)); PC(22:6(4Z,7Z,10Z,13E,15E,19Z)-OH(17)/DiMe(11,5)); PC(22:6(4Z,7Z,10Z,13E,15E,19Z)-OH(17)/DiMe(13,5)); PC(22:6(4Z,7Z,10Z,13E,15E,19Z)-OH(17)/DiMe(9,3)); PC(22:6(4Z,7Z,10Z,13E,15E,19Z)-OH(17)/DiMe(9,5)); PC(22:6(4Z,7Z,10Z,13E,15E,19Z)-OH(17)/P-16:0); PC(22:6(4Z,7Z,10Z,13E,15E,19Z)-OH(17)/P-18:0); PC(22:6(4Z,7Z,10Z,13E,15E,19Z)-OH(17)/P-18:1(11Z)); PC(22:6(4Z,7Z,10Z,13E,15E,19Z)-OH(17)/P-18:1(9Z)); PC(22:6(4Z,7Z,10Z,13Z,16Z,19Z)/18:1(12Z)-2OH(9,10)); PC(22:6(4Z,7Z,10Z,13Z,16Z,19Z)/18:1(12Z)-O(9S,10R)); PC(22:6(4Z,7Z,10Z,13Z,16Z,19Z)/18:1(9Z)-O(12,13)); PC(22:6(4Z,7Z,10Z,13Z,16Z,19Z)/18:2(10E,12Z)+=O(9)); PC(22:6(4Z,7Z,10Z,13Z,16Z,19Z)/18:2(9Z,11E)+=O(13)); PC(22:6(4Z,7Z,10Z,13Z,16Z,19Z)/18:3(10,12,15)-OH(9)); PC(22:6(4Z,7Z,10Z,13Z,16Z,19Z)/18:3(9,11,15)-OH(13)); PC(22:6(4Z,7Z,10Z,13Z,16Z,19Z)/20:3(5Z,11Z,14Z)-O(8,9)); PC(22:6(4Z,7Z,10Z,13Z,16Z,19Z)/20:3(5Z,8Z,11Z)-O(14R,15S)); PC(22:6(4Z,7Z,10Z,13Z,16Z,19Z)/20:3(5Z,8Z,14Z)-O(11S,12R)); PC(22:6(4Z,7Z,10Z,13Z,16Z,19Z)/20:3(6,8,11)-OH(5)); PC(22:6(4Z,7Z,10Z,13Z,16Z,19Z)/20:3(8Z,11Z,14Z)-2OH(5,6)); PC(22:6(4Z,7Z,10Z,13Z,16Z,19Z)/20:3(8Z,11Z,14Z)-O(5,6)); PC(22:6(4Z,7Z,10Z,13Z,16Z,19Z)/20:4(5E,8Z,12Z,14Z)-OH(11R)); PC(22:6(4Z,7Z,10Z,13Z,16Z,19Z)/20:4(5Z,7E,11Z,14Z)-OH(9)); PC(22:6(4Z,7Z,10Z,13Z,16Z,19Z)/20:4(5Z,8Z,10E,14Z)-OH(12S)); PC(22:6(4Z,7Z,10Z,13Z,16Z,19Z)/20:4(5Z,8Z,11Z,13E)+=O(15)); PC(22:6(4Z,7Z,10Z,13Z,16Z,19Z)/20:4(5Z,8Z,11Z,13E)-OH(15S)); PC(22:6(4Z,7Z,10Z,13Z,16Z,19Z)/20:4(5Z,8Z,11Z,14Z)-OH(16R)); PC(22:6(4Z,7Z,10Z,13Z,16Z,19Z)/20:4(5Z,8Z,11Z,14Z)-OH(17)); PC(22:6(4Z,7Z,10Z,13Z,16Z,19Z)/20:4(5Z,8Z,11Z,14Z)-OH(18R)); PC(22:6(4Z,7Z,10Z,13Z,16Z,19Z)/20:4(5Z,8Z,11Z,14Z)-OH(19S)); PC(22:6(4Z,7Z,10Z,13Z,16Z,19Z)/20:4(5Z,8Z,11Z,14Z)-OH(20)); PC(22:6(4Z,7Z,10Z,13Z,16Z,19Z)/20:4(6E,8Z,11Z,13E)-2OH(5S,15S)); PC(22:6(4Z,7Z,10Z,13Z,16Z,19Z)/20:4(6E,8Z,11Z,14Z)+=O(5)); PC(22:6(4Z,7Z,10Z,13Z,16Z,19Z)/20:4(6E,8Z,11Z,14Z)-OH(5S)); PC(22:6(4Z,7Z,10Z,13Z,16Z,19Z)/20:4(6Z,8E,10E,14Z)-2OH(5S,12R)); PC(22:6(4Z,7Z,10Z,13Z,16Z,19Z)/20:4(7E,9E,11Z,13E)-3OH(5S,6R,15S)); PC(22:6(4Z,7Z,10Z,13Z,16Z,19Z)/20:4(8Z,11Z,14Z,17Z)-2OH(5S,6R)); PC(22:6(4Z,7Z,10Z,13Z,16Z,19Z)/20:5(5Z,8Z,10E,14Z,17Z)-OH(12)); PC(22:6(4Z,7Z,10Z,13Z,16Z,19Z)/20:5(5Z,8Z,11Z,14Z,16E)-OH(18)); PC(22:6(4Z,7Z,10Z,13Z,16Z,19Z)/20:5(5Z,8Z,11Z,14Z,16E)-OH(18R)); PC(22:6(4Z,7Z,10Z,13Z,16Z,19Z)/20:5(6E,8Z,11Z,14Z,17Z)-OH(5)); PC(22:6(4Z,7Z,10Z,13Z,16Z,19Z)/20:5(7Z,9Z,11E,13E,17Z)-3OH(5,6,15)); PC(22:6(4Z,7Z,10Z,13Z,16Z,19Z)/22:5(4Z,7Z,10Z,13Z,19Z)-O(16,17)); PC(22:6(4Z,7Z,10Z,13Z,16Z,19Z)/22:6(4Z,7Z,10Z,12E,16Z,19Z)-OH(14)); PC(22:6(4Z,7Z,10Z,13Z,16Z,19Z)/22:6(4Z,7Z,10Z,13E,15E,19Z)-OH(17)); PC(22:6(4Z,7Z,10Z,13Z,16Z,19Z)/22:6(4Z,7Z,11E,13Z,15E,19Z)-2OH(10S,17)); PC(22:6(4Z,7Z,10Z,13Z,16Z,19Z)/22:6(4Z,8Z,10Z,13Z,16Z,19Z)-OH(7))